Amino Sugar and Nucleotide Sugar Metabolism I (SMP0427671)

Organism: Spirosoma linguale DSM 74
Category: Metabolite Pathway / Metabolic
Propagated by homology from SMP0000905

Summary
The synthesis of amino sugars and nucleotide sugars starts with the phosphorylation of N-Acetylmuramic acid (MurNac) through its transport from the periplasmic space to the cytoplasm. Once in the cytoplasm, MurNac and water undergo a reversible reaction through a N-acetylmuramic acid 6-phosphate etherase, producing a D-lactic acid and N-Acetyl-D-Glucosamine 6-phosphate. This latter compound can also be introduced into the cytoplasm through a phosphorylating PTS permase in the inner membrane that allows for the transport of N-Acetyl-D-glucosamine from the periplasmic space. N-Acetyl-D-Glucosamine 6-phosphate can also be obtained from chitin dependent reactions. Chitin is hydrated through a bifunctional chitinase to produce chitobiose. This in turn gets hydrated by a beta-hexosaminidase to produce N-acetyl-D-glucosamine. The latter undergoes an atp dependent phosphorylation leading to the production of N-Acetyl-D-Glucosamine 6-phosphate. N-Acetyl-D-Glucosamine 6-phosphate is then be deacetylated in order to produce Glucosamine 6-phosphate through a N-acetylglucosamine-6-phosphate deacetylase. This compound can either be isomerized or deaminated into Beta-D-fructofuranose 6-phosphate through a glucosamine-fructose-6-phosphate aminotransferase and a glucosamine-6-phosphate deaminase respectively. Glucosamine 6-phosphate undergoes a reversible reaction to glucosamine 1 phosphate through a phosphoglucosamine mutase. This compound is then acetylated through a bifunctional protein glmU to produce a N-Acetyl glucosamine 1-phosphate. N-Acetyl glucosamine 1-phosphate enters the nucleotide sugar synthesis by reacting with UTP and hydrogen ion through a bifunctional protein glmU releasing pyrophosphate and a Uridine diphosphate-N-acetylglucosamine.This compound can either be isomerized into a UDP-N-acetyl-D-mannosamine or undergo a reaction with phosphoenolpyruvic acid through UDP-N-acetylglucosamine 1-carboxyvinyltransferase releasing a phosphate and a UDP-N-Acetyl-alpha-D-glucosamine-enolpyruvate. UDP-N-acetyl-D-mannosamine undergoes a NAD dependent dehydrogenation through a UDP-N-acetyl-D-mannosamine dehydrogenase, releasing NADH, a hydrogen ion and a UDP-N-Acetyl-alpha-D-mannosaminuronate, This compound is then used in the production of enterobacterial common antigens. UDP-N-Acetyl-alpha-D-glucosamine-enolpyruvate is reduced through a NADPH dependent UDP-N-acetylenolpyruvoylglucosamine reductase, releasing a NADP and a UDP-N-acetyl-alpha-D-muramate. The latter is also involved in the D-glutamine and D-glutamate metabolism.